Lightreactions in an organism or community that the file does not name (part 3 of 16)
Subsystem of Model Exported from COBRA Toolbox (emilpaulitz/PCM), a genome-scale metabolic model of an organism or community that the file does not name. It holds 7 reactions and 110 genes.

(continued) and AtCg00080 and AtCg00220 and AtCg00270 and AtCg00300 and AtCg00550 and AtCg00560 and AtCg00570 and AtCg00580 and AtCg00690 and AtCg00700) or (ATSah_0_CG10210 and ATSah_0_CG10880 and ATSah_0_CG11100 and ATSah_0_CG11620 and ATSah_0_1G15510 and ATSah_0_1G42560 and ATSah_0_1G60130 and ATSah_0_1G70900 and ATSah_0_2G15380 and ATSah_0_2G30860 and ATSah_0_3G30240 and ATSah_0_4G29200 and ATSah_0_5G64760 and AtCg00070 and AtCg00080 and AtCg00220 and AtCg00270 and AtCg00300 and AtCg00550 and AtCg00560 and AtCg00570 and AtCg00580 and AtCg00690 and AtCg00700) or (ATSah_0_CG10210 and ATSah_0_CG10980 and ATSah_0_CG10990 and ATSah_0_CG11620 and ATSah_0_1G15510 and ATSah_0_1G42560 and ATSah_0_1G60130 and ATSah_0_1G70900 and ATSah_0_2G15380 and ATSah_0_2G30860 and ATSah_0_3G30240 and ATSah_0_4G29200 and ATSah_0_5G64760 and AtCg00070 and AtCg00080 and AtCg00220 and AtCg00270 and AtCg00300 and AtCg00550 and AtCg00560 and AtCg00570 and AtCg00580 and AtCg00690 and AtCg00700) or (ATSah_0_CG10480 and ATSah_0_CG10890 and ATSah_0_CG10980 and ATSah_0_CG11420 and ATSah_0_1G15510 and ATSah_0_1G42560 and ATSah_0_1G60130 and ATSah_0_1G70900 and ATSah_0_2G15380 and ATSah_0_2G30860 and ATSah_0_3G30240 and ATSah_0_4G29200 and ATSah_0_5G64760 and AtCg00070 and AtCg00080 and AtCg00220 and AtCg00270 and AtCg00300 and AtCg00550 and AtCg00560 and AtCg00570 and AtCg00580 and AtCg00690 and AtCg00700) or (ATSah_0_CG10480 and ATSah_0_CG10880 and ATSah_0_CG10990 and ATSah_0_CG11420 and ATSah_0_1G15510 and ATSah_0_1G42560 and ATSah_0_1G60130 and ATSah_0_1G70900 and ATSah_0_2G15380 and ATSah_0_2G30860 and ATSah_0_3G30240 and ATSah_0_4G29200 and ATSah_0_5G64760 and AtCg00070 and AtCg00080 and AtCg00220 and AtCg00270 and AtCg00300 and AtCg00550 and AtCg00560 and AtCg00570 and AtCg00580 and AtCg00690 and AtCg00700) or (ATSah_0_CG10560 and ATSah_0_CG10880 and ATSah_0_CG10890 and ATSah_0_CG11420 and ATSah_0_1G15510 and ATSah_0_1G42560 and ATSah_0_1G60130 and ATSah_0_1G70900 and ATSah_0_2G15380 and ATSah_0_2G30860 and ATSah_0_3G30240 and ATSah_0_4G29200 and ATSah_0_5G64760 and AtCg00070 and AtCg00080 and AtCg00220 and AtCg00270 and AtCg00300 and AtCg00550 and AtCg00560 and AtCg00570 and AtCg00580 and AtCg00690 and AtCg00700) or (ATSah_0_CG10210 and ATSah_0_CG10990 and ATSah_0_CG11090 and ATSah_0_CG11420 and ATSah_0_1G15510 and ATSah_0_1G42560 and ATSah_0_1G60130 and ATSah_0_1G70900 and ATSah_0_2G15380 and ATSah_0_2G30860 and ATSah_0_3G30240 and ATSah_0_4G29200 and ATSah_0_5G64760 and AtCg00070 and AtCg00080 and AtCg00220 and AtCg00270 and AtCg00300 and AtCg00550 and AtCg00560 and AtCg00570 and AtCg00580 and AtCg00690 and AtCg00700) or (ATSah_0_CG10210 and ATSah_0_CG10980 and ATSah_0_CG11100 and ATSah_0_CG11420 and ATSah_0_1G15510 and ATSah_0_1G42560 and ATSah_0_1G60130 and ATSah_0_1G70900 and ATSah_0_2G15380 and ATSah_0_2G30860 and ATSah_0_3G30240 and ATSah_0_4G29200 and ATSah_0_5G64760 and AtCg00070 and AtCg00080 and AtCg00220 and AtCg00270 and AtCg00300 and AtCg00550 and AtCg00560 and AtCg00570 and AtCg00580 and AtCg00690 and AtCg00700) or (ATSah_0_CG10210 and ATSah_0_CG10890 and ATSah_0_CG10980 and ATSah_0_CG11620 and ATSah_0_1G15510 and ATSah_0_1G42560 and ATSah_0_1G60130 and ATSah_0_1G70900 and ATSah_0_2G15380 and ATSah_0_2G30860 and ATSah_0_3G30240 and ATSah_0_4G29200 and ATSah_0_5G64760 and AtCg00070 and AtCg00080 and AtCg00220 and AtCg00270 and AtCg00300 and AtCg00550 and AtCg00560 and AtCg00570 and AtCg00580 and AtCg00690 and AtCg00700) or (ATSah_0_CG10210 and ATSah_0_CG10880 and ATSah_0_CG10990 and ATSah_0_CG11620 and ATSah_0_1G15510 and ATSah_0_1G42560 and ATSah_0_1G60130 and ATSah_0_1G70900 and ATSah_0_2G15380 and ATSah_0_2G30860 and ATSah_0_3G30240 and ATSah_0_4G29200 and ATSah_0_5G64760 and AtCg00070 and AtCg00080 and AtCg00220 and AtCg00270 and AtCg00300 and AtCg00550 and AtCg00560 and AtCg00570 and AtCg00580 and AtCg00690 and AtCg00700) or (ATSah_0_CG10480 and ATSah_0_CG10880 and ATSah_0_CG10890 and ATSah_0_CG11420 and ATSah_0_1G15510 and ATSah_0_1G42560 and ATSah_0_1G60130 and ATSah_0_1G70900 and ATSah_0_2G15380 and ATSah_0_2G30860 and ATSah_0_3G30240 and ATSah_0_4G29200 and ATSah_0_5G64760 and AtCg00070 and AtCg00080 and AtCg00220 and AtCg00270 and AtCg00300 and AtCg00550 and AtCg00560 and AtCg00570 and AtCg00580 and AtCg00690 and AtCg00700) or (ATSah_0_CG10210 and ATSah_0_CG10890 and ATSah_0_CG11090 and ATSah_0_CG11420 and ATSah_0_1G15510 and ATSah_0_1G42560 and ATSah_0_1G60130 and ATSah_0_1G70900 and ATSah_0_2G15380 and ATSah_0_2G30860 and ATSah_0_3G30240 and ATSah_0_4G29200 and ATSah_0_5G64760 and AtCg00070 and AtCg00080 and AtCg00220 and AtCg00270 and AtCg00300 and AtCg00550 and AtCg00560 and AtCg00570 and AtCg00580 and AtCg00690 and AtCg00700) or (ATSah_0_CG10210 and ATSah_0_CG10880 and ATSah_0_CG11100 and ATSah_0_CG11420 and ATSah_0_1G15510 and ATSah_0_1G42560 and ATSah_0_1G60130 and ATSah_0_1G70900 and ATSah_0_2G15380 and ATSah_0_2G30860 and ATSah_0_3G30240 and ATSah_0_4G29200 and ATSah_0_5G64760 and AtCg00070 and AtCg00080 and AtCg00220 and AtCg00270 and AtCg00300 and AtCg00550 and AtCg00560 and AtCg00570 and AtCg00580 and AtCg00690 and AtCg00700) or (ATSah_0_CG10210 and ATSah_0_CG10980 and ATSah_0_CG10990 and ATSah_0_CG11420 and ATSah_0_1G15510 and ATSah_0_1G42560 and ATSah_0_1G60130 and ATSah_0_1G70900 and ATSah_0_2G15380 and ATSah_0_2G30860 and ATSah_0_3G30240 and ATSah_0_4G29200 and ATSah_0_5G64760 and AtCg00070 and AtCg00080 and AtCg00220 and AtCg00270 and AtCg00300 and AtCg00550 and AtCg00560 and AtCg00570 and AtCg00580 and AtCg00690 and AtCg00700) or (ATSah_0_CG10210 and ATSah_0_CG10880 and ATSah_0_CG10890 and ATSah_0_CG11620 and ATSah_0_1G15510 and ATSah_0_1G42560 and ATSah_0_1G60130 and ATSah_0_1G70900 and ATSah_0_2G15380 and ATSah_0_2G30860 and ATSah_0_3G30240 and ATSah_0_4G29200 and ATSah_0_5G64760 and AtCg00070 and AtCg00080 and AtCg00220 and AtCg00270 and AtCg00300 and AtCg00550 and AtCg00560 and AtCg00570 and AtCg00580 and AtCg00690 and AtCg00700) or (ATSah_0_CG10210 and ATSah_0_CG10890 and ATSah_0_CG10980 and ATSah_0_CG11420 and ATSah_0_1G15510 and ATSah_0_1G42560 and ATSah_0_1G60130 and ATSah_0_1G70900 and ATSah_0_2G15380 and ATSah_0_2G30860 and ATSah_0_3G30240 and ATSah_0_4G29200 and ATSah_0_5G64760 and AtCg00070 and AtCg00080 and AtCg00220 and AtCg00270 and AtCg00300 and AtCg00550 and AtCg00560 and AtCg00570 and AtCg00580 and AtCg00690 and AtCg00700) or (ATSah_0_CG10210 and ATSah_0_CG10880 and ATSah_0_CG10990 and ATSah_0_CG11420 and ATSah_0_1G15510 and ATSah_0_1G42560 and ATSah_0_1G60130 and ATSah_0_1G70900 and ATSah_0_2G15380 and ATSah_0_2G30860 and ATSah_0_3G30240 and ATSah_0_4G29200 and ATSah_0_5G64760 and AtCg00070 and AtCg00080 and AtCg00220 and AtCg00270 and AtCg00300 and AtCg00550 and AtCg00560 and AtCg00570 and AtCg00580 and AtCg00690 and AtCg00700) or (ATSah_0_CG10210 and ATSah_0_CG10880 and ATSah_0_CG10890 and ATSah_0_CG11420 and ATSah_0_1G15510 and ATSah_0_1G42560 and ATSah_0_1G60130 and ATSah_0_1G70900 and ATSah_0_2G15380 and ATSah_0_2G30860 and ATSah_0_3G30240 and ATSah_0_4G29200 and ATSah_0_5G64760 and AtCg00070 and AtCg00080 and AtCg00220 and AtCg00270 and AtCg00300 and AtCg00550 and AtCg00560 and AtCg00570 and AtCg00580 and AtCg00690 and AtCg00700) or (ATSah_0_CG10340 and ATSah_0_CG10660 and ATSah_0_CG11090 and ATSah_0_CG11100 and ATSah_0_1G15510 and ATSah_0_1G42560 and ATSah_0_1G60130 and ATSah_0_1G70900 and ATSah_0_2G15380 and ATSah_0_2G30860 and ATSah_0_3G30240 and ATSah_0_4G29200 and ATSah_0_5G64760 and AtCg00070 and AtCg00080 and AtCg00220 and AtCg00270 and AtCg00300 and AtCg00550 and AtCg00560 and AtCg00570 and AtCg00580 and AtCg00690 and AtCg00700) or (ATSah_0_CG10340 and ATSah_0_CG10620 and ATSah_0_CG11090 and ATSah_0_CG11100 and ATSah_0_1G15510 and ATSah_0_1G42560 and ATSah_0_1G60130 and ATSah_0_1G70900 and ATSah_0_2G15380 and ATSah_0_2G30860 and ATSah_0_3G30240 and ATSah_0_4G29200 and ATSah_0_5G64760 and AtCg00070 and AtCg00080 and AtCg00220 and AtCg00270 and AtCg00300 and AtCg00550 and AtCg00560 and AtCg00570 and AtCg00580 and AtCg00690 and AtCg00700) or (ATSah_0_CG10340 and ATSah_0_CG10560 and ATSah_0_CG11090 and ATSah_0_CG11100 and ATSah_0_1G15510 and ATSah_0_1G42560 and ATSah_0_1G60130 and ATSah_0_1G70900 and ATSah_0_2G15380 and ATSah_0_2G30860 and ATSah_0_3G30240 and ATSah_0_4G29200 and ATSah_0_5G64760 and AtCg00070 and AtCg00080 and AtCg00220 and AtCg00270 and AtCg00300 and AtCg00550 and AtCg00560 and AtCg00570 and AtCg00580 and AtCg00690 and AtCg00700) or (ATSah_0_CG10340 and ATSah_0_CG10660 and ATSah_0_CG10990 and ATSah_0_CG11090 and ATSah_0_1G15510 and ATSah_0_1G42560 and ATSah_0_1G60130 and ATSah_0_1G70900 and ATSah_0_2G15380 and ATSah_0_2G30860 and ATSah_0_3G30240 and ATSah_0_4G29200 and ATSah_0_5G64760 and AtCg00070 and AtCg00080 and AtCg00220 and AtCg00270 and AtCg00300 and AtCg00550 and AtCg00560 and AtCg00570 and AtCg00580 and AtCg00690 and AtCg00700) or (ATSah_0_CG10340 and ATSah_0_CG10660 and ATSah_0_CG10980 and ATSah_0_CG11100 and ATSah_0_1G15510 and ATSah_0_1G42560 and ATSah_0_1G60130 and ATSah_0_1G70900 and ATSah_0_2G15380 and ATSah_0_2G30860 and ATSah_0_3G30240 and ATSah_0_4G29200 and ATSah_0_5G64760 and AtCg00070 and AtCg00080 and AtCg00220 and AtCg00270 and AtCg00300 and AtCg00550 and AtCg00560 and AtCg00570 and AtCg00580 and AtCg00690 and AtCg00700) or (ATSah_0_CG10340 and ATSah_0_CG10620 and ATSah_0_CG10990 and ATSah_0_CG11090 and ATSah_0_1G15510 and ATSah_0_1G42560 and ATSah_0_1G60130 and ATSah_0_1G70900 and ATSah_0_2G15380 and ATSah_0_2G30860 and ATSah_0_3G30240 and ATSah_0_4G29200 and ATSah_0_5G64760 and AtCg00070 and AtCg00080 and AtCg00220 and AtCg00270 and AtCg00300 and AtCg00550 and AtCg00560 and AtCg00570 and AtCg00580 and AtCg00690 and AtCg00700) or (ATSah_0_CG10340 and ATSah_0_CG10620 and ATSah_0_CG10980 and ATSah_0_CG11100 and ATSah_0_1G15510 and ATSah_0_1G42560 and ATSah_0_1G60130 and ATSah_0_1G70900 and ATSah_0_2G15380 and ATSah_0_2G30860 and ATSah_0_3G30240 and ATSah_0_4G29200 and ATSah_0_5G64760 and AtCg00070 and AtCg00080 and AtCg00220 and AtCg00270 and AtCg00300 and AtCg00550 and AtCg00560 and AtCg00570 and AtCg00580 and AtCg00690 and AtCg00700) or (ATSah_0_CG10340 and ATSah_0_CG10480 and ATSah_0_CG11090 and ATSah_0_CG11100 and ATSah_0_1G15510 and ATSah_0_1G42560 and ATSah_0_1G60130 and ATSah_0_1G70900 and ATSah_0_2G15380 and ATSah_0_2G30860 and ATSah_0_3G30240 and ATSah_0_4G29200 and ATSah_0_5G64760 and AtCg00070 and AtCg00080 and AtCg00220 and AtCg00270 and AtCg00300 and AtCg00550 and AtCg00560 and AtCg00570 and AtCg00580 and AtCg00690 and AtCg00700) or (ATSah_0_CG10150 and ATSah_0_CG10660 and ATSah_0_CG11090 and ATSah_0_CG11100 and ATSah_0_1G15510 and ATSah_0_1G42560 and ATSah_0_1G60130 and ATSah_0_1G70900 and ATSah_0_2G15380 and ATSah_0_2G30860 and ATSah_0_3G30240 and ATSah_0_4G29200 and ATSah_0_5G64760 and AtCg00070 and AtCg00080 and AtCg00220 and AtCg00270 and AtCg00300 and AtCg00550 and AtCg00560 and AtCg00570 and AtCg00580 and AtCg00690 and AtCg00700) or (ATSah_0_CG10340 and ATSah_0_CG10660 and ATSah_0_CG10890 and ATSah_0_CG11090 and ATSah_0_1G15510 and ATSah_0_1G42560 and ATSah_0_1G60130 and ATSah_0_1G70900 and ATSah_0_2G15380 and ATSah_0_2G30860 and ATSah_0_3G30240 and ATSah_0_4G29200 and ATSah_0_5G64760 and AtCg00070 and AtCg00080 and AtCg00220 and AtCg00270 and AtCg00300 and AtCg00550 and AtCg00560 and AtCg00570 and AtCg00580 and AtCg00690 and AtCg00700) or (ATSah_0_CG10340 and ATSah_0_CG10660 and ATSah_0_CG10880 and ATSah_0_CG11100 and ATSah_0_1G15510 and ATSah_0_1G42560 and ATSah_0_1G60130 and ATSah_0_1G70900 and ATSah_0_2G15380 and ATSah_0_2G30860 and ATSah_0_3G30240 and ATSah_0_4G29200 and ATSah_0_5G64760 and AtCg00070 and AtCg00080 and AtCg00220 and AtCg00270 and AtCg00300 and AtCg00550 and AtCg00560 and AtCg00570 and AtCg00580 and AtCg00690 and AtCg00700) or (ATSah_0_CG10340 and ATSah_0_CG10560 and ATSah_0_CG10990 and ATSah_0_CG11090 and ATSah_0_1G15510 and ATSah_0_1G42560 and ATSah_0_1G60130 and ATSah_0_1G70900 and ATSah_0_2G15380 and ATSah_0_2G30860 and ATSah_0_3G30240 and ATSah_0_4G29200 and ATSah_0_5G64760 and AtCg00070 and AtCg00080 and AtCg00220 and AtCg00270 and AtCg00300 and AtCg00550 and AtCg00560 and AtCg00570 and AtCg00580 and AtCg00690 and AtCg00700) or (ATSah_0_CG10340 and ATSah_0_CG10560 and ATSah_0_CG10980 and ATSah_0_CG11100 and ATSah_0_1G15510 and ATSah_0_1G42560 and ATSah_0_1G60130 and ATSah_0_1G70900 and ATSah_0_2G15380 and ATSah_0_2G30860 and ATSah_0_3G30240 and ATSah_0_4G29200 and ATSah_0_5G64760 and AtCg00070 and AtCg00080 and AtCg00220 and AtCg00270 and AtCg00300 and AtCg00550 and AtCg00560 and AtCg00570 and AtCg00580 and AtCg00690 and AtCg00700) or (ATSah_0_CG10340 and ATSah_0_CG10660 and ATSah_0_CG10980 and ATSah_0_CG10990 and ATSah_0_1G15510 and ATSah_0_1G42560 and ATSah_0_1G60130 and ATSah_0_1G70900 and ATSah_0_2G15380 and ATSah_0_2G30860 and ATSah_0_3G30240 and ATSah_0_4G29200 and ATSah_0_5G64760 and AtCg00070 and AtCg00080 and AtCg00220 and AtCg00270 and AtCg00300 and AtCg00550 and AtCg00560 and AtCg00570 and AtCg00580 and AtCg00690 and AtCg00700) or (ATSah_0_CG10150 and ATSah_0_CG10620 and ATSah_0_CG11090 and ATSah_0_CG11100 and ATSah_0_1G15510 and ATSah_0_1G42560 and ATSah_0_1G60130 and ATSah_0_1G70900 and ATSah_0_2G15380 and ATSah_0_2G30860 and ATSah_0_3G30240 and ATSah_0_4G29200 and ATSah_0_5G64760 and AtCg00070 and AtCg00080 and AtCg00220 and AtCg00270 and AtCg00300 and AtCg00550 and AtCg00560 and AtCg00570 and AtCg00580 and AtCg00690 and AtCg00700) or (ATSah_0_CG10340 and ATSah_0_CG10620 and ATSah_0_CG10890 and ATSah_0_CG11090 and ATSah_0_1G15510 and ATSah_0_1G42560 and ATSah_0_1G60130 and ATSah_0_1G70900 and ATSah_0_2G15380 and ATSah_0_2G30860 and ATSah_0_3G30240 and ATSah_0_4G29200 and ATSah_0_5G64760 and AtCg00070 and AtCg00080 and AtCg00220 and AtCg00270 and AtCg00300 and AtCg00550 and AtCg00560 and AtCg00570 and AtCg00580 and AtCg00690 and AtCg00700) or (ATSah_0_CG10340 and ATSah_0_CG10620 and ATSah_0_CG10880 and ATSah_0_CG11100 and ATSah_0_1G15510 and ATSah_0_1G42560 and ATSah_0_1G60130 and ATSah_0_1G70900 and ATSah_0_2G15380 and ATSah_0_2G30860 and ATSah_0_3G30240 and ATSah_0_4G29200 and ATSah_0_5G64760 and AtCg00070 and AtCg00080 and AtCg00220 and AtCg00270 and AtCg00300 and AtCg00550 and AtCg00560 and AtCg00570 and AtCg00580 and AtCg00690 and AtCg00700) or (ATSah_0_CG10340 and ATSah_0_CG10620 and ATSah_0_CG10980 and ATSah_0_CG10990 and ATSah_0_1G15510 and ATSah_0_1G42560 and ATSah_0_1G60130 and ATSah_0_1G70900 and ATSah_0_2G15380 and ATSah_0_2G30860 and ATSah_0_3G30240 and ATSah_0_4G29200 and ATSah_0_5G64760 and AtCg00070 and AtCg00080 and AtCg00220 and AtCg00270 and AtCg00300 and AtCg00550 and AtCg00560 and AtCg00570 and AtCg00580 and AtCg00690 and AtCg00700) or (ATSah_0_CG10340 and ATSah_0_CG10480 and ATSah_0_CG10990 and ATSah_0_CG11090 and ATSah_0_1G15510 and ATSah_0_1G42560 and ATSah_0_1G60130 and ATSah_0_1G70900 and ATSah_0_2G15380 and ATSah_0_2G30860 and ATSah_0_3G30240 and ATSah_0_4G29200 and ATSah_0_5G64760 and AtCg00070 and AtCg00080 and AtCg00220 and AtCg00270 and AtCg00300 and AtCg00550 and AtCg00560 and AtCg00570 and AtCg00580 and AtCg00690 and AtCg00700) or (ATSah_0_CG10340 and ATSah_0_CG10480 and ATSah_0_CG10980 and ATSah_0_CG11100 and ATSah_0_1G15510 and ATSah_0_1G42560 and ATSah_0_1G60130 and ATSah_0_1G70900 and ATSah_0_2G15380 and ATSah_0_2G30860 and ATSah_0_3G30240 and ATSah_0_4G29200 and ATSah_0_5G64760 and AtCg00070 and AtCg00080 and AtCg00220 and AtCg00270 and AtCg00300 and AtCg00550 and AtCg00560 and AtCg00570 and AtCg00580 and AtCg00690 and AtCg00700) or (ATSah_0_CG10150 and ATSah_0_CG10560 and ATSah_0_CG11090 and ATSah_0_CG11100 and ATSah_0_1G15510 and ATSah_0_1G42560 and ATSah_0_1G60130 and ATSah_0_1G70900 and ATSah_0_2G15380 and ATSah_0_2G30860 and ATSah_0_3G30240 and ATSah_0_4G29200 and ATSah_0_5G64760 and AtCg00070 and AtCg00080 and AtCg00220 and AtCg00270 and AtCg00300 and AtCg00550 and AtCg00560 and AtCg00570 and AtCg00580 and AtCg00690 and AtCg00700) or (ATSah_0_CG10150 and ATSah_0_CG10660 and ATSah_0_CG10990 and ATSah_0_CG11090 and ATSah_0_1G15510 and ATSah_0_1G42560 and ATSah_0_1G60130 and ATSah_0_1G70900 and ATSah_0_2G15380 and ATSah_0_2G30860 and ATSah_0_3G30240 and ATSah_0_4G29200 and ATSah_0_5G64760 and AtCg00070 and AtCg00080 and AtCg00220 and AtCg00270 and AtCg00300 and AtCg00550 and AtCg00560 and AtCg00570 and AtCg00580 and AtCg00690 and AtCg00700) or (ATSah_0_CG10150 and ATSah_0_CG10660 and ATSah_0_CG10980 and ATSah_0_CG11100 and ATSah_0_1G15510 and ATSah_0_1G42560 and ATSah_0_1G60130 and ATSah_0_1G70900 and ATSah_0_2G15380 and ATSah_0_2G30860 and ATSah_0_3G30240 and ATSah_0_4G29200 and ATSah_0_5G64760 and AtCg00070 and AtCg00080 and AtCg00220 and AtCg00270 and AtCg00300 and AtCg00550 and AtCg00560 and AtCg00570 and AtCg00580 and AtCg00690 and AtCg00700) or (ATSah_0_CG10040 and ATSah_0_CG10660 and ATSah_0_CG11090 and ATSah_0_CG11100 and ATSah_0_1G15510 and ATSah_0_1G42560 and ATSah_0_1G60130 and ATSah_0_1G70900 and ATSah_0_2G15380 and ATSah_0_2G30860 and ATSah_0_3G30240 and ATSah_0_4G29200 and ATSah_0_5G64760 and AtCg00070 and AtCg00080 and AtCg00220 and AtCg00270 and AtCg00300 and AtCg00550 and AtCg00560 and AtCg00570 and AtCg00580 and AtCg00690 and AtCg00700) or (ATSah_0_CG10340 and ATSah_0_CG10560 and ATSah_0_CG10890 and ATSah_0_CG11090 and ATSah_0_1G15510 and ATSah_0_1G42560 and ATSah_0_1G60130 and ATSah_0_1G70900 and ATSah_0_2G15380 and ATSah_0_2G30860 and ATSah_0_3G30240 and ATSah_0_4G29200 and ATSah_0_5G64760 and AtCg00070 and AtCg00080 and AtCg00220 and AtCg00270 and AtCg00300 and AtCg00550 and AtCg00560 and AtCg00570 and AtCg00580 and AtCg00690 and AtCg00700) or (ATSah_0_CG10340 and ATSah_0_CG10560 and ATSah_0_CG10880 and ATSah_0_CG11100 and ATSah_0_1G15510 and ATSah_0_1G42560 and ATSah_0_1G60130 and ATSah_0_1G70900 and ATSah_0_2G15380 and ATSah_0_2G30860 and ATSah_0_3G30240 and ATSah_0_4G29200 and ATSah_0_5G64760 and AtCg00070 and AtCg00080 and AtCg00220 and AtCg00270 and AtCg00300 and AtCg00550 and AtCg00560 and AtCg00570 and AtCg00580 and AtCg00690 and AtCg00700) or (ATSah_0_CG10340 and ATSah_0_CG10660 and ATSah_0_CG10890 and ATSah_0_CG10980 and ATSah_0_1G15510 and ATSah_0_1G42560 and ATSah_0_1G60130 and ATSah_0_1G70900 and ATSah_0_2G15380 and ATSah_0_2G30860 and ATSah_0_3G30240 and ATSah_0_4G29200 and ATSah_0_5G64760 and AtCg00070 and AtCg00080 and AtCg00220 and AtCg00270 and AtCg00300 and AtCg00550 and AtCg00560 and AtCg00570 and AtCg00580 and AtCg00690 and AtCg00700) or (ATSah_0_CG10340 and ATSah_0_CG10660 and ATSah_0_CG10880 and ATSah_0_CG10990 and ATSah_0_1G15510 and ATSah_0_1G42560 and ATSah_0_1G60130 and ATSah_0_1G70900 and ATSah_0_2G15380 and ATSah_0_2G30860 and ATSah_0_3G30240 and ATSah_0_4G29200 and ATSah_0_5G64760 and AtCg00070 and AtCg00080 and AtCg00220 and AtCg00270 and AtCg00300 and AtCg00550 and AtCg00560 and AtCg00570 and AtCg00580 and AtCg00690 and AtCg00700) or (ATSah_0_CG10340 and ATSah_0_CG10560 and ATSah_0_CG10980 and ATSah_0_CG10990 and ATSah_0_1G15510 and ATSah_0_1G42560 and ATSah_0_1G60130 and ATSah_0_1G70900 and ATSah_0_2G15380 and ATSah_0_2G30860 and ATSah_0_3G30240 and ATSah_0_4G29200 and ATSah_0_5G64760 and AtCg00070 and AtCg00080 and AtCg00220 and AtCg00270 and AtCg00300 and AtCg00550 and AtCg00560 and AtCg00570 and AtCg00580 and AtCg00690 and AtCg00700) or (ATSah_0_CG10150 and ATSah_0_CG10620 and ATSah_0_CG10990 and ATSah_0_CG11090 and ATSah_0_1G15510 and ATSah_0_1G42560 and ATSah_0_1G60130 and ATSah_0_1G70900 and ATSah_0_2G15380 and ATSah_0_2G30860 and ATSah_0_3G30240 and ATSah_0_4G29200 and ATSah_0_5G64760 and AtCg00070 and AtCg00080 and AtCg00220 and AtCg00270 and AtCg00300 and AtCg00550 and AtCg00560 and AtCg00570 and AtCg00580 and AtCg00690 and AtCg00700) or (ATSah_0_CG10150 and ATSah_0_CG10620 and ATSah_0_CG10980 and ATSah_0_CG11100 and ATSah_0_1G15510 and ATSah_0_1G42560 and ATSah_0_1G60130 and ATSah_0_1G70900 and ATSah_0_2G15380 and ATSah_0_2G30860 and ATSah_0_3G30240 and ATSah_0_4G29200 and ATSah_0_5G64760 and AtCg00070 and AtCg00080 and AtCg00220 and AtCg00270 and AtCg00300 and AtCg00550 and AtCg00560 and AtCg00570 and AtCg00580 and AtCg00690 and AtCg00700) or (ATSah_0_CG10040 and ATSah_0_CG10620 and ATSah_0_CG11090 and ATSah_0_CG11100 and ATSah_0_1G15510 and ATSah_0_1G42560 and ATSah_0_1G60130 and ATSah_0_1G70900 and ATSah_0_2G15380 and ATSah_0_2G30860 and ATSah_0_3G30240 and ATSah_0_4G29200 and ATSah_0_5G64760 and AtCg00070 and AtCg00080 and AtCg00220 and AtCg00270 and AtCg00300 and AtCg00550 and AtCg00560 and AtCg00570 and AtCg00580 and AtCg00690 and AtCg00700) or (ATSah_0_CG10340 and ATSah_0_CG10620 and ATSah_0_CG10890 and ATSah_0_CG10980 and ATSah_0_1G15510 and ATSah_0_1G42560 and ATSah_0_1G60130 and ATSah_0_1G70900 and ATSah_0_2G15380 and ATSah_0_2G30860 and ATSah_0_3G30240 and ATSah_0_4G29200 and ATSah_0_5G64760 and AtCg00070 and AtCg00080 and AtCg00220 and AtCg00270 and AtCg00300 and AtCg00550 and AtCg00560 and AtCg00570 and AtCg00580 and AtCg00690 and AtCg00700) or (ATSah_0_CG10340 and ATSah_0_CG10620 and ATSah_0_CG10880 and ATSah_0_CG10990 and ATSah_0_1G15510 and ATSah_0_1G42560 and ATSah_0_1G60130 and ATSah_0_1G70900 and ATSah_0_2G15380 and ATSah_0_2G30860 and ATSah_0_3G30240 and ATSah_0_4G29200 and ATSah_0_5G64760 and AtCg00070 and AtCg00080 and AtCg00220 and AtCg00270 and AtCg00300 and AtCg00550 and AtCg00560 and AtCg00570 and AtCg00580 and AtCg00690 and AtCg00700) or (ATSah_0_CG10150 and ATSah_0_CG10480 and ATSah_0_CG11090 and ATSah_0_CG11100 and ATSah_0_1G15510 and ATSah_0_1G42560 and ATSah_0_1G60130 and ATSah_0_1G70900 and ATSah_0_2G15380 and ATSah_0_2G30860 and ATSah_0_3G30240 and ATSah_0_4G29200 and ATSah_0_5G64760 and AtCg00070 and AtCg00080 and AtCg00220 and AtCg00270 and AtCg00300 and AtCg00550 and AtCg00560 and AtCg00570 and AtCg00580 and AtCg00690 and AtCg00700) or (ATSah_0_CG10340 and ATSah_0_CG10480 and ATSah_0_CG10890 and ATSah_0_CG11090 and ATSah_0_1G15510 and ATSah_0_1G42560 and ATSah_0_1G60130 and ATSah_0_1G70900 and ATSah_0_2G15380 and ATSah_0_2G30860 and ATSah_0_3G30240 and ATSah_0_4G29200 and ATSah_0_5G64760 and AtCg00070 and AtCg00080 and AtCg00220 and AtCg00270 and AtCg00300 and AtCg00550 and AtCg00560 and AtCg00570 and AtCg00580 and AtCg00690 and AtCg00700) or (ATSah_0_CG10340 and ATSah_0_CG10480 and ATSah_0_CG10880 and ATSah_0_CG11100 and ATSah_0_1G15510 and ATSah_0_1G42560 and ATSah_0_1G60130 and ATSah_0_1G70900 and ATSah_0_2G15380 and ATSah_0_2G30860 and ATSah_0_3G30240 and ATSah_0_4G29200 and ATSah_0_5G64760 and AtCg00070 and AtCg00080 and AtCg00220 and AtCg00270 and AtCg00300 and AtCg00550 and AtCg00560 and AtCg00570 and AtCg00580 and AtCg00690 and AtCg00700) or (ATSah_0_CG10340 and ATSah_0_CG10480 and ATSah_0_CG10980 and ATSah_0_CG10990 and ATSah_0_1G15510 and ATSah_0_1G42560 and ATSah_0_1G60130 and ATSah_0_1G70900 and ATSah_0_2G15380 and ATSah_0_2G30860 and ATSah_0_3G30240 and ATSah_0_4G29200 and ATSah_0_5G64760 and AtCg00070 and AtCg00080 and AtCg00220 and AtCg00270 and AtCg00300 and AtCg00550 and AtCg00560 and AtCg00570 and AtCg00580 and AtCg00690 and AtCg00700) or (ATSah_0_CG10150 and ATSah_0_CG10660 and ATSah_0_CG10890 and ATSah_0_CG11090 and ATSah_0_1G15510 and ATSah_0_1G42560 and ATSah_0_1G60130 and ATSah_0_1G70900 and ATSah_0_2G15380 and ATSah_0_2G30860 and ATSah_0_3G30240 and ATSah_0_4G29200 and ATSah_0_5G64760 and AtCg00070 and AtCg00080 and AtCg00220 and AtCg00270 and AtCg00300 and AtCg00550 and AtCg00560 and AtCg00570 and AtCg00580 and AtCg00690 and AtCg00700) or (ATSah_0_CG10150 and ATSah_0_CG10660 and ATSah_0_CG10880 and ATSah_0_CG11100 and ATSah_0_1G15510 and ATSah_0_1G42560 and ATSah_0_1G60130 and ATSah_0_1G70900 and ATSah_0_2G15380 and ATSah_0_2G30860 and ATSah_0_3G30240 and ATSah_0_4G29200 and ATSah_0_5G64760 and AtCg00070 and AtCg00080 and AtCg00220 and AtCg00270 and AtCg00300 and AtCg00550 and AtCg00560 and AtCg00570 and AtCg00580 and AtCg00690 and AtCg00700) or (ATSah_0_CG10150 and ATSah_0_CG10560 and ATSah_0_CG10990 and ATSah_0_CG11090 and ATSah_0_1G15510 and ATSah_0_1G42560 and ATSah_0_1G60130 and ATSah_0_1G70900 and ATSah_0_2G15380 and ATSah_0_2G30860 and ATSah_0_3G30240 and ATSah_0_4G29200 and ATSah_0_5G64760 and AtCg00070 and AtCg00080 and AtCg00220 and AtCg00270 and AtCg00300 and AtCg00550 and AtCg00560 and AtCg00570 and AtCg00580 and AtCg00690 and AtCg00700) or (ATSah_0_CG10150 and ATSah_0_CG10560 and ATSah_0_CG10980 and ATSah_0_CG11100 and ATSah_0_1G15510 and ATSah_0_1G42560 and ATSah_0_1G60130 and ATSah_0_1G70900 and ATSah_0_2G15380 and ATSah_0_2G30860 and ATSah_0_3G30240 and ATSah_0_4G29200 and ATSah_0_5G64760 and AtCg00070 and AtCg00080 and AtCg00220 and AtCg00270 and AtCg00300 and AtCg00550 and AtCg00560 and AtCg00570 and AtCg00580 and AtCg00690 and AtCg00700) or (ATSah_0_CG10040 and ATSah_0_CG10560 and ATSah_0_CG11090 and ATSah_0_CG11100 and ATSah_0_1G15510 and ATSah_0_1G42560 and ATSah_0_1G60130 and ATSah_0_1G70900 and ATSah_0_2G15380 and ATSah_0_2G30860 and ATSah_0_3G30240 and ATSah_0_4G29200 and ATSah_0_5G64760 and AtCg00070 and AtCg00080 and AtCg00220 and AtCg00270 and AtCg00300 and AtCg00550 and AtCg00560 and AtCg00570 and AtCg00580 and AtCg00690 and AtCg00700) or (ATSah_0_CG10150 and ATSah_0_CG10660 and ATSah_0_CG10980 and ATSah_0_CG10990 and ATSah_0_1G15510 and ATSah_0_1G42560 and ATSah_0_1G60130 and ATSah_0_1G70900 and ATSah_0_2G15380 and ATSah_0_2G30860 and ATSah_0_3G30240 and ATSah_0_4G29200 and ATSah_0_5G64760 and AtCg00070 and AtCg00080 and AtCg00220 and AtCg00270 and AtCg00300 and AtCg00550 and AtCg00560 and AtCg00570 and AtCg00580 and AtCg00690 and AtCg00700) or (ATSah_0_CG10040 and ATSah_0_CG10660 and ATSah_0_CG10990 and ATSah_0_CG11090 and ATSah_0_1G15510 and ATSah_0_1G42560 and ATSah_0_1G60130 and ATSah_0_1G70900 and ATSah_0_2G15380 and ATSah_0_2G30860 and ATSah_0_3G30240 and ATSah_0_4G29200 and ATSah_0_5G64760 and AtCg00070 and AtCg00080 and AtCg00220 and AtCg00270 and AtCg00300 and AtCg00550 and AtCg00560 and AtCg00570 and AtCg00580 and AtCg00690 and AtCg00700) or (ATSah_0_CG10040 and ATSah_0_CG10660 and ATSah_0_CG10980 and ATSah_0_CG11100 and ATSah_0_1G15510 and ATSah_0_1G42560 and ATSah_0_1G60130 and ATSah_0_1G70900 and ATSah_0_2G15380 and ATSah_0_2G30860 and ATSah_0_3G30240 and ATSah_0_4G29200 and ATSah_0_5G64760 and AtCg00070 and AtCg00080 and AtCg00220 and AtCg00270 and AtCg00300 and AtCg00550 and AtCg00560 and AtCg00570 and AtCg00580 and AtCg00690 and AtCg00700) or (ATSah_0_CG10340 and ATSah_0_CG10660 and ATSah_0_CG10880 and ATSah_0_CG10890 and ATSah_0_1G15510 and ATSah_0_1G42560 and ATSah_0_1G60130 and ATSah_0_1G70900 and ATSah_0_2G15380 and ATSah_0_2G30860 and ATSah_0_3G30240 and ATSah_0_4G29200 and ATSah_0_5G64760 and AtCg00070 and AtCg00080 and AtCg00220 and AtCg00270 and AtCg00300 and AtCg00550 and AtCg00560 and AtCg00570 and AtCg00580 and AtCg00690 and AtCg00700) or (ATSah_0_CG10340 and ATSah_0_CG10560 and ATSah_0_CG10890 and ATSah_0_CG10980 and ATSah_0_1G15510 and ATSah_0_1G42560 and ATSah_0_1G60130 and ATSah_0_1G70900 and ATSah_0_2G15380 and ATSah_0_2G30860 and ATSah_0_3G30240 and ATSah_0_4G29200 and ATSah_0_5G64760 and AtCg00070 and AtCg00080 and AtCg00220 and AtCg00270 and AtCg00300 and AtCg00550 and AtCg00560 and AtCg00570 and AtCg00580 and AtCg00690 and AtCg00700) or (ATSah_0_CG10340 and ATSah_0_CG10560 and ATSah_0_CG10880 and ATSah_0_CG10990 and ATSah_0_1G15510 and ATSah_0_1G42560 and ATSah_0_1G60130 and ATSah_0_1G70900 and ATSah_0_2G15380 and ATSah_0_2G30860 and ATSah_0_3G30240 and ATSah_0_4G29200 and ATSah_0_5G64760 and AtCg00070 and AtCg00080 and AtCg00220 and AtCg00270 and AtCg00300 and AtCg00550 and AtCg00560 and AtCg00570 and AtCg00580 and AtCg00690 and AtCg00700) or (ATSah_0_CG10150 and ATSah_0_CG10620 and ATSah_0_CG10890 and ATSah_0_CG11090 and ATSah_0_1G15510 and ATSah_0_1G42560 and ATSah_0_1G60130 and ATSah_0_1G70900 and ATSah_0_2G15380 and ATSah_0_2G30860 and ATSah_0_3G30240 and ATSah_0_4G29200 and ATSah_0_5G64760 and AtCg00070 and AtCg00080 and AtCg00220 and AtCg00270 and AtCg00300 and AtCg00550 and AtCg00560 and AtCg00570 and AtCg00580 and AtCg00690 and AtCg00700) or (ATSah_0_CG10150 and ATSah_0_CG10620 and ATSah_0_CG10880 and ATSah_0_CG11100 and ATSah_0_1G15510 and ATSah_0_1G42560 and ATSah_0_1G60130 and ATSah_0_1G70900 and ATSah_0_2G15380 and ATSah_0_2G30860 and ATSah_0_3G30240 and ATSah_0_4G29200 and ATSah_0_5G64760 and AtCg00070 and AtCg00080 and AtCg00220 and AtCg00270 and AtCg00300 and AtCg00550 and AtCg00560 and AtCg00570 and AtCg00580 and AtCg00690 and AtCg00700) or (ATSah_0_CG10210 and ATSah_0_CG10340 and ATSah_0_CG11090 and ATSah_0_CG11100 and ATSah_0_1G15510 and ATSah_0_1G42560 and ATSah_0_1G60130 and ATSah_0_1G70900 and ATSah_0_2G15380 and ATSah_0_2G30860 and ATSah_0_3G30240 and ATSah_0_4G29200 and ATSah_0_5G64760 and AtCg00070 and AtCg00080 and AtCg00220 and AtCg00270 and AtCg00300 and AtCg00550 and AtCg00560 and AtCg00570 and AtCg00580 and AtCg00690 and AtCg00700) or (ATSah_0_CG10150 and ATSah_0_CG10620 and ATSah_0_CG10980 and ATSah_0_CG10990 and ATSah_0_1G15510 and ATSah_0_1G42560 and ATSah_0_1G60130 and ATSah_0_1G70900 and ATSah_0_2G15380 and ATSah_0_2G30860 and ATSah_0_3G30240 and ATSah_0_4G29200 and ATSah_0_5G64760 and AtCg00070 and AtCg00080 and AtCg00220 and AtCg00270 and AtCg00300 and AtCg00550 and AtCg00560 and AtCg00570 and AtCg00580 and AtCg00690 and AtCg00700) or (ATSah_0_CG10040 and ATSah_0_CG10620 and ATSah_0_CG10990 and ATSah_0_CG11090 and ATSah_0_1G15510 and ATSah_0_1G42560 and ATSah_0_1G60130 and ATSah_0_1G70900 and ATSah_0_2G15380 and ATSah_0_2G30860 and ATSah_0_3G30240 and ATSah_0_4G29200 and ATSah_0_5G64760 and AtCg00070 and AtCg00080 and AtCg00220 and AtCg00270 and AtCg00300 and AtCg00550 and AtCg00560 and AtCg00570 and AtCg00580 and AtCg00690 and AtCg00700) or (ATSah_0_CG10040 and ATSah_0_CG10620 and ATSah_0_CG10980 and ATSah_0_CG11100 and ATSah_0_1G15510 and ATSah_0_1G42560 and ATSah_0_1G60130 and ATSah_0_1G70900 and ATSah_0_2G15380 and ATSah_0_2G30860 and ATSah_0_3G30240 and ATSah_0_4G29200 and ATSah_0_5G64760 and AtCg00070 and AtCg00080 and AtCg00220 and AtCg00270 and AtCg00300 and AtCg00550 and AtCg00560 and AtCg00570 and